One subsystem of AGORA2 Escherichia coli KTE207, a genome-scale metabolic model of Escherichia coli KTE207, version 2.01: 29 reactions and 32 genes.

1. 4-amino-4-deoxychorismate synthase, EC 2.6.1.85
   chorismate + L-glutamine -> 4-amino-4-deoxychorismate + L-glutamate  (cytosol)
   Genes: 1181753.3.2604_22.peg or 1181753.3.4327_21.peg

2. 4-aminobenzoate synthase, EC 4.1.3.38
   4-amino-4-deoxychorismate -> 4-Aminobenzoate + H+ + Pyruvate  (cytosol)
   Genes: 1181753.3.1909.peg

3. dihydropteroate synthase, EC 2.5.1.15
   2-Amino-4-hydroxy-6-hydroxymethyl-7,8-dihydropteridine + 4-Aminobenzoate -> Dihydropteroate + H2O  (cytosol)
   Genes: (WP_000764750.1 or A15O_RS03435) or WP_000445244.1

4. dihydrofolate synthase, EC 6.3.2.12
   ATP + Dihydropteroate + L-glutamate -> ADP + 7,8-Dihydrofolate + H+ + phosphate  (cytosol)
   Genes: 1181753.3.3174_11_19.peg

5. dihydrofolate reductase, EC 1.5.1.3
   7,8-Dihydrofolate + NADP+ <-> Folate + NADPH  (cytosol)
   Genes: A15O_RS11735 or (A15O_RS19585 or WP_000624375.1)

6. Dihydrofolate Reductase, EC 1.5.1.3
   7,8-Dihydrofolate + H+ + NADPH <-> NADP+ + 5,6,7,8-Tetrahydrofolate  (cytosol)
   Genes: 1181753.3.753_12.peg

7. 5-Formyltetrahydrofolate:L-glutamate N-formiminotransferase
   5-formyltetrahydrofolate(2-) + L-glutamate <-> H+ + N-Formyl-L-glutamate + 5,6,7,8-Tetrahydrofolate  (cytosol)
   Genes: A15O_RS02915 or WP_000004421.1

8. TetrahydrofolateL-glutamate gamma-ligase (ADP-forming), EC 6.3.2.17
   ATP + L-glutamate + 5,6,7,8-Tetrahydrofolate -> ADP + H+ + phosphate + Tetrahydrofolyl-[Glu](2)  (cytosol)
   Genes: 1181753.3.3174_11_19.peg

9. Glutamate formiminotransferase (EC 2.1.2.5) @ Glutamate formyltransferase
   5-Formiminotetrahydrofolate + L-glutamate <-> N-Formimidoyl-L-glutamate + H+ + 5,6,7,8-Tetrahydrofolate  (cytosol)
   Genes: A15O_RS02915 or WP_000004421.1

10. Glycine Cleavage System, EC 2.1.2.10
   Glycine + NAD+ + 5,6,7,8-Tetrahydrofolate -> CO2 + 5,10-Methylenetetrahydrofolate + NADH + Ammonium  (cytosol)
   Genes: WP_001028626.1 or A15O_RS07295

11. methylenetetrahydrofolate reductase NADPH2, EC 1.5.1.20
   5-Methyltetrahydrofolate + NADP+ <-> 2 H+ + 5,10-Methylenetetrahydrofolate + NADPH  (cytosol)
   Genes: A15O_RS22640 or WP_000007516.1

12. Methylenetetrahydrofolate Dehydrogenase (NADP), EC 1.5.1.5
   5,10-Methylenetetrahydrofolate + NADP+ <-> 5,10-Methenyltetrahydrofolate + NADPH  (cytosol)
   Genes: A15O_RS16995 and A15O_RS16995

13. aminomethyltransferase
   5-formyltetrahydrofolate(2-) + H+ <-> H2O + 5,10-Methenyltetrahydrofolate  (cytosol)
   Genes: A15O_RS07295 or WP_001028626.1

14. Methenyltetrahydrofolate Cyclohydrolase, EC 3.5.4.9
   H2O + 5,10-Methenyltetrahydrofolate <-> 10-Formyltetrahydrofolate + H+  (cytosol)
   Genes: A15O_RS16995 and A15O_RS16995

15. Folylpolyglutamate Synthetase (10Fthf), EC 6.3.2.17
   10-Formyltetrahydrofolate + ATP + 4 L-glutamate -> 10-formyltetrahydrofolate-[Glu](5) + ADP + 3 H2O + H+ + phosphate  (cytosol)
   Genes: A15O_RS08005 and A15O_RS08005

16. formyltetrahydrofolate deformylase, EC 3.5.1.10
   10-Formyltetrahydrofolate + H2O -> Formate + H+ + 5,6,7,8-Tetrahydrofolate  (cytosol)
   Genes: WP_000555849.1 or A15O_RS13145

17. rxn03005
   N2-Formyl-N1-(5-phospho-D-ribosyl)glycinamide + 2 H+ + 5,6,7,8-Tetrahydrofolate <-> N1-(5-Phospho-D-ribosyl)glycinamide + H2O + 5,10-Methenyltetrahydrofolate  (cytosol)
   Genes: A15O_RS07295 or WP_001028626.1

18. dihydropteroate synthase, EC 2.5.1.15
   2-Amino-4-hydroxy-6-hydroxymethyl-7,8-dihydropteridine diphosphate + 4-Aminobenzoate -> Dihydropteroate + Diphosphate  (cytosol)
   Genes: 1181753.3.4148.peg

19. alkaline phosphatase (Dihydroneopterin), EC 3.1.3.1
   7,8-dihydroneopterin 3-triphosphate(4-) + 3 H2O -> Dihydroneopterin + 2 H+ + 3 phosphate  (cytosol)
   Genes: WP_001295821.1 or A15O_RS17705

20. dihydroneopterin aldolase, EC 4.1.2.25
   Dihydroneopterin -> 2-Amino-4-hydroxy-6-hydroxymethyl-7,8-dihydropteridine + glycolaldehyde  (cytosol)
   Genes: 1181753.3.4039_7.peg

21. 2-amino-4-hydroxy-6-hydroxymethyldihydropteridine diphosphokinase, EC 2.7.6.3
   2-Amino-4-hydroxy-6-hydroxymethyl-7,8-dihydropteridine + ATP -> 2-Amino-4-hydroxy-6-hydroxymethyl-7,8-dihydropteridine diphosphate + AMP + H+  (cytosol)
   Genes: 1181753.3.855.peg

22. Meso-diaminopimelate D-dehydrogenase, EC 1.4.1.16
   meso-2,6-Diaminoheptanedioate + H2O + NADP+ <-> H+ + L-2-Amino-6-oxopimelate + NADPH + Ammonium  (cytosol)
   Genes: 1181753.3.3664.peg

23. Dihydroneopterin triphosphate pyrophosphatase, EC 3.6.1.-
   7,8-dihydroneopterin 3-triphosphate(4-) + H2O -> Dihydroneopterin monophosphate + H+ + Diphosphate  (cytosol)

24. Dihydroneopterin monophosphate dephosphorylase, EC 3.6.1.-
   Dihydroneopterin monophosphate + H2O -> Dihydroneopterin + phosphate  (cytosol)

25. 5-Formethyltetrahydrofolate Cyclo-Ligase, EC 6.3.3.2
   5-formyltetrahydrofolate(2-) + ATP -> ADP + 5,10-Methenyltetrahydrofolate + phosphate  (cytosol)
   Genes: A15O_RS05340 or WP_000192751.1

26. GTP 7, 8-8, 9-Dihydrolase, EC 3.5.4.16
   GTP + H2O -> Formamidopyrimidine nucleoside triphosphate  (cytosol)
   Genes: A15O_RS08800 or (WP_001065685.1 or A15O_RS00975)

27. Formamidopyrimidine Nucleoside Triphosphate 7, 8-8, 9-Dihydrolase, EC 3.5.4.16
   Formamidopyrimidine nucleoside triphosphate + H2O -> 2,5-Diaminopyrimidine nucleoside triphosphate + Formate + H+  (cytosol)
   Genes: A15O_RS08800 or (A15O_RS00975 or WP_001065685.1)

28. GTP 7, 8-8, 9-Dihydrolase, EC 3.5.4.16
   2,5-Diaminopyrimidine nucleoside triphosphate -> 2,5-Diamino-6-(5-triphosphoryl-3,4-trihydroxy-2-oxopentyl)- amino-4-oxopyrimidine  (cytosol)
   Genes: A15O_RS08800 or (WP_001065685.1 or A15O_RS00975)

29. 2-Amino-4-Hydroxy-6- (Erythro-1, 2, 3-Trihydroxypropyl) Dihydropteridine Triphosphate 7, 8-8, 9-Dihydrolase, EC 3.5.4.16
   7,8-dihydroneopterin 3-triphosphate(4-) + H2O -> 2,5-Diamino-6-(5-triphosphoryl-3,4-trihydroxy-2-oxopentyl)- amino-4-oxopyrimidine  (cytosol)
   Genes: A15O_RS08800 or (WP_001065685.1 or A15O_RS00975)

Subsystem: Folate metabolism